SRR9205683.asm1 (Gibbons-Lab/2021_microbiome_course_data): Exchange and demand reactions
Organism: an organism or community that the file does not name
257 reactions.

Boundary reactions, cytosol, leaves the system: P-Cresol; 4-Hydroxy-benzyl alcohol; S-Adenosyl-4-methylthio-2-oxobutanoate; Siroheme.

Boundary reactions, extracellular space, both ways: 1,4-alpha-D-glucan; 2',3'-Cyclic AMP; 2',3'-Cyclic CMP; 2',3'-Cyclic GMP; 2',3'-Cyclic UMP; 2,5-diketo-D-gluconate; 2-Aminoethylphosphonate; 2-Dehydro-D-gluconate; N 2 methyl 3 5 dinitrophenyl 4 methyl 3 5 dinitroaniline; 2 methylpropanoic acid; 2-Phosphoglycolate; N N bis 3 5 dinitrotolyl amine; 3 AMP; 3 CMP; 3-Methylbutanoic acid; 3 methylbutanoic acid; 3 UMP; 4-Aminobutanoate; 4-Amino-5-hydroxymethyl-2-methylpyrimidine; 4-Hydroxyphenylacetate; Trans 4 Hydroxy L proline; 4 Oxopentanoate; 5-Dehydro-D-gluconate; 5'-deoxyribose; 5-Methylthio-D-ribose; L-alanine-D-glutamate-meso-2,6-diaminoheptanedioate; L-alanine-L-glutamate; L-Cysteate; 3 Hydroxy 7 phenylheptanoic acid; 3 Hydroxy 6 phenylhexanoic acid; 3 Hydroxy 8 phenyloctanoic acid; 3 Hydroxy 5 phenylpentanoic acic; 4-aminobenzoate-glutamate; L Arabinitol; Acetaldehyde; N-Acetyl-D-glucosamine; N-Acetyl-L-glutamate; R Acetoin; Acetamide; Ala L asp L; Ala L glu L; Ala-L-Thr-L; L-Alanine; Ala-Gln; Ala-His; Ala-Leu; D-Alanyl-D-alanine; L-alanylglycine; Alginate 5 units of D mannuronate completelly acetylated; Allantoin; D Arabinose; L-Arabinose; L-Arginine; L-Asparagine; L-Aspartate; Biotin; Butyrate (n-C4:0); Benzoate; Calcium; L-Carnosine; Cellobiose; Cys Gly; Choline; Choline sulfate; Citrate; Chloride; Carboxymycobactin T (R=8 carbon, final carbon is carboxyl group); CO2; Carbon monoxide; Coenzyme A; Co2+; L-Carnitine; Copper; L-Cysteine; 2,3-dihydroxybenzoate; Deoxyadenosine; Decanoate (n-C10:0); Deoxycytidine; Dextrin; Deoxyguanosine; Deoxyinosine; Deoxyribose; Deoxyuridine; 1-deoxy-D-xylulose; Enterochelin; Formaldehyde; Fe2+; Iron (Fe3+); Fe(III)dicitrate; 2-3-dihydroxybenzoylserine trimer-Fe-III; Ferrypyoverdine P putida KT2440 specific; Fe-enterobactin; Folate; D-Fructose; L-Fucose; Fumarate; D-Glucose 1-phosphate; Sn-Glycero-3-phosphoethanolamine; Beta D-Galactose; D-Galactose; D-Galactarate; D-Galactonate; D Galactarate; Galactitol; D-Galacturonate; Glycolaldehyde; D-Glucose; D-Gluconate; D-Glucuronate; L-Glutamine; L-Glutamate; Beta-1,3/1,4-glucan (Barley, n=4, Glc beta1->3,4 Glc); Beta-1,3/1,4-glucan (Barley, n=6, Glc beta1->3,4 Glc); Gly asn L; Gly asp L; Gly-Cys; Glycine; Gly-Gln; Gly glu L; Gly-Leu; Gly-Met; Gly-Phe; Gly pro L C7H12N2O3; Gly-Tyr; Glycine betaine; Glycerol 2-phosphate; Glycerol 3-phosphate; Glycolate; Glycine-glycine-glutamine tripeptide; Reduced glutathione; Guanine; Hydrogen; Hydrogen peroxide; H2O; Hydrogen sulfide; H+; Hydroxylamine; Bicarbonate; L-Histidine; Heptanoate; Hexanoate (n-C6:0); Isobutanol; L-Isoleucine; Indole; Myo-Inositol; Inosine; Iron bound extracellular staphyloferrin A; Iron bound extracellular staphyloferrin B; Potassium; D-Lactate.

Boundary reactions, extracellular space, both ways: L-Lactate; Lactose; L-Leucine; Laminaribiose; L-Lysine; Lysine-glutamine-glycine tripeptide; L-Lyxose; M-Xylene; D-Malate; L-Malate; Maltose; D-Mannose; 2(alpha-D-Mannosyl)-D-glycerate; Mannotetraose; Melibiose; Methanol; Met L ala L C8H16N2O3S; D-Methionine; L-Methionine; 1-O-methyl-Beta-D-glucuronate; L methionine R oxide; L Methionine S oxide; Magnesium; Manganese; Molybdate; Methanesulfonate; Nitrogen; Ammonium; NMN; Nitrite; Nitrate; Nitric oxide; O2; Octadecenoate (n-C18:1); Octanoate (n-C8:0); Ornithine; Oxalate; P-methyltoluene; Phenylethyl alcohol; Phenethylamine; L-Phenylalanine; 7 Phenylheptanoic acid; 6 Phenylhexanoic acid; Protoheme; 8 Phenyloctanoic acid; 5 phenylvaleric acid; Phosphate; Pimelate; Propanoyl phosphate; Diphosphate; L-Proline; L-Prolinylglycine; O-Phospho-L-serine; Pentanoate; Putrescine; Pyoverdine P putida specific; Alpha-D-Ribose 5-phosphate; Raffinose; D-Ribose; Riboflavin C17H20N4O6; L-Rhamnose; Sulfur; Salicylate; Salmochelin-S4; Salmochelin-S4-Fe-III; D-Sorbitol; Selenate; L-Serine; Serine-glutamine-glycine tripeptide; Siroheme; Selenite; Sulfite; Sulfate; Spermidine; Staphyloferrin A; Staphyloferrin B; Succinate; Sucrose; D-tartrate; Taurine; Thiamin; L-Threonine; L-Threonine O-3-phosphate; Thymine; Thymidine; 2 4 6 Trinitrotoluene; Toluene; Trehalose; L-Tryptophan; Thiosulfate; L-Tyrosine; Undecaprenyl diphosphate; Undecaprenyl phosphate; UMP; Uracil; Urea; L-Valine; Xanthosine; Xylotriose; D-Xylose; Xylan (4 backbone units, 1 glcur side chain); Xylobiose; Zinc.